Starch and sucrose metabolism in Bacteroides thetaiotaomicron VPI-5482
Subsystem of BTH_iAH991_w_gprs_copy (wbryant/incognito), a genome-scale metabolic model of Bacteroides thetaiotaomicron VPI-5482. It holds 8 reactions and 21 genes.
The model file names no subsystems; reactions are grouped by the subsystem or pathway that their identifiers have in BiGG, VMH, KEGG or MetaCyc, so a group may be only a fragment of its pathway.

1. alpha-amylase, extracellular (strch1 -> strch2) (AMY1e)
   8 H2O + starch, structure 1 (1,6-{7[1,4-Glc], 4[1,4-Glc]}) => 8 D-Glucose + starch, structure 2 (1,6-{2[1,4-Glc], [1,4-Glc]})  (extracellular)
   Genes: (BT_3698 and BT_3701 and BT_3702) or (BT_0773 and BT_3701 and BT_3702) or (BT_4305 and BT_3701 and BT_3702)

2. oligo-1,6-glucosidase (strch2 ->strch3), extracellular (O16G2e)
   H2O + starch, structure 2 (1,6-{2[1,4-Glc], [1,4-Glc]}) => D-Glucose + Maltose  (extracellular)
   Genes: BT_3299

3. alpha-glucosidase, extracellular (MALTe), EC 3.2.1.20
   H2O + Maltose => 2 D-Glucose  (extracellular)
   Genes: BT_3704 or BT_3703

4. 1,4-beta-D-Glucan glucohydrolase (BGLA), EC 3.2.1.21, 3.2.1.74
   H2O + cellobiose => 2 D-Glucose  (cytoplasm)
   Genes: BT_3009 or BT_3300 or BT_3314 or BT_1778

5. Glucose-1-phosphate cytidylyltransferase (EC 2.7.7.33) (G1PCT)
   proton + CTP + D-Glucose 1-phosphate <=> Diphosphate + CDPglucose  (cytoplasm)
   Genes: BT_1351

6. alpha-glucosidase (MALT), EC 3.2.1.20
   H2O + Maltose => 2 D-Glucose  (cytoplasm)
   Genes: BT_0132 or BT_0683 or BT_2620 or BT_3163 or BT_3169 or BT_3294 or BT_3299 or BT_3664 or BT_4581

7. Maltodextrin glucosidase (maltotriose), extracellular (MLTG1e), EC 3.2.1.20
   H2O + Maltotriose => D-Glucose + Maltose  (extracellular)
   Genes: BT_3703 or BT_3704

8. alpha,alpha-trehalase (TREHe), EC 3.2.1.28
   H2O + Trehalose => 2 D-Glucose  (extracellular)